A KEGG organism pathway
Organism: Bifidobacterium longum subsp. longum GT15 (Prokaryotes > Bacteria > Actinomycetota > Bifidobacterium)
Projected from a reference pathway through KEGG orthologs, so not all of it need apply to this organism.
Only part of this genome's gene assignments is listed here.

Reaction sequence 1 (genes listed for only part of it):
(1) 5-(2-Hydroxyethyl)-4-methylthiazole => 4-Methyl-5-(2-phosphooxyethyl)thiazole. ATP + 5-(2-Hydroxyethyl)-4-methylthiazole <=> ADP + 4-Methyl-5-(2-phosphooxyethyl)thiazole (R04448, EC 2.7.1.50). Catalysed by hydroxyethylthiazole kinase: BLGT_07130.
(2) New starting compound: 4-Amino-5-hydroxymethyl-2-methylpyrimidine => 4-Amino-2-methyl-5-(phosphooxymethyl)pyrimidine. ATP + 4-Amino-5-hydroxymethyl-2-methylpyrimidine <=> ADP + 4-Amino-2-methyl-5-(phosphooxymethyl)pyrimidine (R03471, EC 2.7.1.49). Catalysed by hydroxymethylpyrimidine/phosphomethylpyrimidine kinase: BLGT_07145.
(3) 4-Amino-2-methyl-5-(phosphooxymethyl)pyrimidine => 4-Amino-5-hydroxymethyl-2-methylpyrimidine diphosphate. ATP + 4-Amino-2-methyl-5-(phosphooxymethyl)pyrimidine <=> ADP + 4-Amino-5-hydroxymethyl-2-methylpyrimidine diphosphate (R04509, EC 2.7.4.7). Catalysed by hydroxymethylpyrimidine/phosphomethylpyrimidine kinase: BLGT_07145.
(4) 4-Amino-5-hydroxymethyl-2-methylpyrimidine diphosphate + 4-Methyl-5-(2-phosphooxyethyl)thiazole => Thiamin monophosphate. Reaction R03223.

Further reactions:
  1-Deoxy-D-xylulose 5-phosphate + Iminoglycine + Thiocarboxy-[sulfur-carrier protein] => 2-[(2R,5Z)-2-Carboxy-4-methylthiazol-5(2H)-ylidene]ethyl phosphate. 1-Deoxy-D-xylulose 5-phosphate + Iminoglycine + Thiocarboxy-[sulfur-carrier protein] <=> 2-[(2R,5Z)-2-Carboxy-4-methylthiazol-5(2H)-ylidene]ethyl phosphate + Sulfur-carrier protein + 2 H2O (R10247, EC 2.8.1.10). Catalysed by thiazole synthase: BLGT_03685.
  Aminoimidazole ribotide => 4-Amino-2-methyl-5-(phosphooxymethyl)pyrimidine. Aminoimidazole ribotide + S-Adenosyl-L-methionine <=> 4-Amino-2-methyl-5-(phosphooxymethyl)pyrimidine + 5'-Deoxyadenosine + L-Methionine + Formate + CO (R03472, EC 4.1.99.17). Catalysed by phosphomethylpyrimidine synthase: BLGT_07135.
  Thiamine => Thiamin diphosphate. ATP + Thiamine <=> AMP + Thiamin diphosphate (R00619, EC 2.7.6.2). Catalysed by thiamine pyrophosphokinase: BLGT_06610.
  Thiamin diphosphate => Thiamin triphosphate. Thiamin diphosphate + ADP <=> Thiamin triphosphate + AMP (R11319, EC 2.7.4.3). Catalysed by adenylate kinase: BLGT_08870.
  D-Glyceraldehyde 3-phosphate + Pyruvate => 1-Deoxy-D-xylulose 5-phosphate. Pyruvate + D-Glyceraldehyde 3-phosphate <=> 1-Deoxy-D-xylulose 5-phosphate + CO2 (R05636, EC 2.2.1.7). Catalysed by 1-deoxy-D-xylulose-5-phosphate synthase: BLGT_03300.
  [Enzyme]-cysteine + L-Cysteine => [Enzyme]-S-sulfanylcysteine. [Enzyme]-cysteine + L-Cysteine <=> [Enzyme]-S-sulfanylcysteine + L-Alanine (R07460, EC 2.8.1.7). Catalysed by cysteine desulfurase: BLGT_06540.

The pathway described above: Thiamine metabolism - Bifidobacterium longum subsp. longum GT15
KEGG pathway blz00730
Class: Metabolism > Metabolism of cofactors and vitamins
